Alanine, aspartate and glutamate metabolism in Hydrogenovibrio crunogenus XCL-2
Subsystem of KBase model GCF_000012605.1, a genome-scale metabolic model of Hydrogenovibrio crunogenus XCL-2. It holds 11 reactions and 16 genes.
The model file names no subsystems; reactions are grouped by the subsystem or pathway that their identifiers have in BiGG, VMH, KEGG or MetaCyc, so a group may be only a fragment of its pathway.

- H2O + O2 + L-Aspartate -> NH3 + H2O2 + Oxaloacetate in the cytosol. L-Aspartic acid:oxygen oxidoreductase (deaminating) (EC 1.4.3.16, 1.4.3.2), encoded by TCR_RS03800.
- 2-Oxoglutarate + L-Aspartate <-> L-Glutamate + Oxaloacetate in the cytosol. L-Aspartate:2-oxoglutarate aminotransferase (EC 2.6.1.1), encoded by TCR_RS09150.
- L-Glutamine + D-fructose-6-phosphate <-> L-Glutamate + D-Glucosamine phosphate in the cytosol. L-glutamine:D-fructose-6-phosphate isomerase (deaminating) (EC 2.6.1.16), encoded by TCR_RS08830.
- ATP + NH3 + L-Glutamate -> ADP + Phosphate + L-Glutamine + H+ in the cytosol. L-Glutamate:ammonia ligase (ADP-forming) (EC 6.3.1.2), encoded by TCR_RS09395 and TCR_RS07020 and TCR_RS02755.
- H2O + ATP + L-Aspartate + L-Glutamine -> PPi + AMP + L-Glutamate + 2 H+ + L-Asparagine in the cytosol. L-aspartate:L-glutamine amido-ligase (AMP-forming) (EC 6.3.5.4), encoded by TCR_RS03065.
- H2O + NADP + L-Glutamate <-> NADPH + NH3 + 2-Oxoglutarate + H+ in the cytosol. L-Glutamate:NADP+ oxidoreductase (deaminating) (EC 1.4.1.3, 1.4.1.4), encoded by TCR_RS09590.
- NADP + 2 L-Glutamate <-> NADPH + 2-Oxoglutarate + L-Glutamine + H+ in the cytosol. L-Glutamate:NADP+ oxidoreductase (transaminating) (EC 1.4.1.13), encoded by TCR_RS07005 and TCR_RS10245 and TCR_RS10240.
- H2O + L-Glutamine -> NH3 + L-Glutamate in the cytosol. L-Glutamine amidohydrolase (EC 3.5.1.2, 3.5.1.38, 6.3.5.4), encoded by TCR_RS07160.
- H2O + NAD + 4-Oxobutanoate -> NADH + Succinate + 2 H+ in the cytosol. Succinate-semialdehyde:NAD+ oxidoreductase (EC 1.2.1.16, 1.2.1.24), encoded by TCR_RS01130 and TCR_RS09855.
- ATP + L-Aspartate + Citrulline <-> PPi + AMP + 2 H+ + L-Argininosuccinate in the cytosol. L-Citrulline:L-aspartate ligase (AMP-forming) (EC 6.3.4.5), encoded by TCR_RS04770.
- L-Argininosuccinate <-> L-Arginine + Fumarate in the cytosol. 2-(Nomega-L-arginino)succinate arginine-lyase (fumarate-forming) (EC 4.3.2.1), encoded by TCR_RS00570.